One subsystem of AGORA 1.03 Schlesneria paludicola DSM 18645, a genome-scale metabolic model of Schlesneria paludicola DSM 18645: 3 reactions and 7 genes.

1. Carboxylic Acid Dissociation
   carbon dioxide + Water ⇌ proton + Bicarbonate  (cytosol)
   Genes: g.24393.CDS.7208 or g.24393.CDS.503 or g.24393.CDS.4880 or g.24393.CDS.4453

2. Inorganic Triphosphatase, EC 3.6.1.25
   Water + triphosphate(5-) → proton + hydrogenphosphate + Diphosphate  (cytosol)

3. Peroxidase (Multiple Substrates), EC 1.11.1.21, 1.11.1.6, 1.11.1.7
   Hydrogen peroxide + methanol → formaldehyde + 2 Water  (cytosol)
   Genes: g.24393.CDS.4531 or g.24393.CDS.3493 or g.24393.CDS.7775

Subsystem: Miscellaneous